EMBL GEMs Clostridium aceticum DSM 1496, a genome-scale metabolic model of Clostridium aceticum DSM 1496: subsystems with one or two reactions
The model file names no subsystems; reactions are grouped by the subsystem or pathway that their identifiers have in BiGG, VMH, KEGG or MetaCyc, so a group may be only a fragment of its pathway.

PHAs Metabolism
- (R)-3-Hydroxyhexanoyl-[acyl-carrier protein] + CoA <=> Acyl carrier protein + (R)-Hydroxyhexanoyl-CoA in the cytosol. 3 Hydroxyacyl ACPCoA Transacylase, no gene assigned.
- 3-Oxohexanoyl-CoA + H+ + NADPH <=> NADP+ + (R)-Hydroxyhexanoyl-CoA in the cytosol. 3R  3 Hydroxyacyl CoANADP oxidoreductase (EC 1.1.1.36), no gene assigned.

Benzoate degradation
- CoA + 3-Oxoadipyl-CoA => Acetyl-CoA + Succinyl-CoA in the cytosol. 3-oxoadipyl-CoA thiolase (EC 2.3.1.174), encoded by WP_044823181.1.

Urea cycle and metabolism of amino groups
- 4-Aminobutanal + H2O + NADP+ => 4-Aminobutanoate + 2 H+ + NADPH in the cytosol. 4-Aminobutyraldehyde:NAD+ oxidoreductase (EC 1.2.1.3), no gene assigned.

Aminosugars metabolism
- N-Acetyl-D-glucosamine 6-phosphate <=> N-Acetyl-D-glucosamine 1-phosphate in the cytosol. Phosphoacetylglucosamine mutase (EC 5.4.2.3), no gene assigned.

Lipids
- O2 + 2 2-Methylbutanoyl-CoA => 2 H2O + 2 Trans-2-Methylbut-2-enoyl-CoA in the cytosol. Acyl CoA dehydrogenase  2 methylbutnoyl CoA (EC 1.3.99.2), no gene assigned.

Propanoate metabolism
- ATP + CoA + Propionate (n-C3:0) => AMP + Propanoyl-CoA + Diphosphate in the cytosol. Acetyl-CoA synthase (propionate) (EC 6.2.1.17), no gene assigned.
- ATP + Bicarbonate + Propanoyl-CoA => ADP + H+ + (S)-Methylmalonyl-CoA + Phosphate in the cytosol. Propionyl-CoA carboxylase (EC 6.4.1.3), encoded by WP_044826373.1 and WP_044826384.1.

Alternate Carbon, Butanediol Metabolism
- CoA + NAD+ + R Acetoin => Acetaldehyde + Acetyl-CoA + H+ + NADH in the cytosol. Acetoin dehydrogenase, encoded by WP_044823123.1 and WP_044823124.1 and WP_044823126.1 and WP_082058079.1.

Nucleotides
- DAMP + DATP <=> 2 DADP in the cytosol. Adenylate kinase (d form), encoded by WP_044826220.1.
- ATP + H+ + Sulfate => Adenosine 5'-phosphosulfate + Diphosphate in the cytosol. Sulfate adenylyltransferase (EC 2.7.7.4), encoded by WP_044823591.1 and WP_044824045.1.

Thiamine metabolism
- 5-amino-1-(5-phospho-D-ribosyl)imidazole + 2 H+ => 4-Amino-5-hydroxymethyl-2-methylpyrimidine + Glycolaldehyde + Phosphate in the cytosol. 4 amino 5 hydroxymethyl 2 methylpyrimidine synthetase, encoded by WP_044822905.1 or WP_044825541.1.

IMP Biosynthesis
- 5-amino-1-(5-phospho-D-ribosyl)imidazole + CO2 <=> 5-amino-1-(5-phospho-D-ribosyl)imidazole-4-carboxylate + H+ in the cytosol. Phosphoribosylaminoimidazole carboxylase (EC 4.1.1.21), encoded by WP_044823234.1 and WP_082058089.1.

Stickland Reaction
- 2-Oxoglutarate + D-Alanine <=> D-Glutamate + Pyruvate in the cytosol. D-alanine transaminase (EC 2.6.1.21), no gene assigned.

Glycerolipid metabolism
- D-Glyceraldehyde + H+ + NADPH => Glycerol + NADP+ in the cytosol. Alcohol dehydrogenase  glycerol  NADP (EC 1.1.1.72), encoded by WP_044824716.1.
- ATP + Dihydroxyacetone => ADP + Dihydroxyacetone phosphate + H+ in the cytosol. Dihydroxyacetone kinase (EC 2.7.1.29), encoded by WP_044826390.1.

1 2 Propanediol Catabolism
- H+ + NADH + Propanal <=> NAD+ + 1-Propanol in the cytosol. Alcohol dehydrogenase Propanal (EC 1.1.1.202), no gene assigned.
- CoA + NAD+ + Propanal <=> H+ + NADH + Propanoyl-CoA in the cytosol. Methylmalonate-semialdehyde dehydrogenase (propanol) (EC 1.2.1.87), no gene assigned.

Tryptophan metabolism
- H2O + NAD+ + Indole 3 acetaldehyde => 2 H+ + NADH + Indole 3 acetate in the cytosol. Aldehyde dehydrogenase (indole-3-acetaldehyde, NAD) (EC 1.2.1.3), no gene assigned.
- 2-Oxoglutarate + L-Tryptophan <=> L-Glutamate + Indolepyruvate in the cytosol. Tryptophan transaminase (EC 2.6.1.27), encoded by WP_044823674.1 or WP_044824327.1 or WP_044824446.1 or WP_044825439.1 or WP_082058232.1.

Purine metabolism
- Allantoin [extracellular space] + H+ [extracellular space] <=> Allantoin [cytosol] + H+ [cytosol]. Allantoin transport in via proton symport, no gene assigned.

Phenylalanine, tyrosine and tryptophan biosynthesis
- Chorismate + Ammonium => Anthranilate + H+ + H2O + Pyruvate in the cytosol. Anthranilate synthase 2 (EC 4.1.3.27), encoded by WP_044823176.1 and WP_044823177.1.

Alternate Carbon and Nitrogen source, Amines and Polyamines Metabolism
- Betaine aldehyde + H2O + NADP+ => Glycine betaine + 2 H+ + NADPH in the cytosol. Betaine-aldehyde dehydrogenase (EC 1.2.1.8), no gene assigned.
- H2O + Choline sulfate => Choline + H+ + Sulfate in the cytosol. CHOLINE-SULFATASE-RXN (EC 3.1.6.6), encoded by WP_082058134.1.

Cellulose Metabolism
- 2 H2O + Cellulose (n=6 repeating units) => 3 Cellobiose in the cytosol. Celluase, no gene assigned.
- Phosphate + Cellobiose <=> D-Glucose 1-phosphate + D-Glucose in the cytosol. Cellobiose phosphorylase (EC 2.4.1.20), encoded by WP_044823121.1.

Other Amino Acid Metabolism
- Choline + NAD+ => Betaine aldehyde + H+ + NADH in the cytosol. Choline dehydrogenase (EC 1.1.1.1), encoded by WP_044823863.1.

Other function
- Choline + FAD => Betaine aldehyde + FADH2 in the cytosol. Choline dehydrogenase  FAD dependent (EC 1.1.99.1), encoded by WP_044824521.1.

cyanophycin metabolism
- 2 H2O + Cyanophycin (multi-Larginyl-poli [L--aspartic acid]) polimer (n+2) => L-Arginine + L-Aspartate + Cyanophycin (multi-Larginyl-poli [L--aspartic acid]) polimer (n) in the cytosol. Cyanophycinase, encoded by WP_044823023.1.
- L-Arginine + L-Aspartate + 2 ATP + Cyanophycin (multi-Larginyl-poli [L--aspartic acid]) polimer (n) => 2 ADP + 2 H+ + 2 Phosphate + Cyanophycin (multi-Larginyl-poli [L--aspartic acid]) polimer (n+2) in the cytosol. Cyanophycin sinthetase, encoded by WP_044823022.1.

Secondary transporters
- 2-Dehydro-3-deoxy-D-gluconate [extracellular space] + H+ [extracellular space] <=> 2-Dehydro-3-deoxy-D-gluconate [cytosol] + H+ [cytosol]. 2-dehydro-3-deoxy-D-gluconate transport via proton symport, reversible, encoded by WP_044823706.1 or WP_044825597.1.
- H+ [extracellular space] + D-Sorbitol [extracellular space] => H+ [cytosol] + D-Sorbitol [cytosol]. D sorbitol transport in via proton symport, encoded by WP_044824773.1.

Folate biosynthesis
- Dihydroneopterin => Glycolaldehyde + 2 Amino 4 hydroxy 6 hydroxymethyl 7 8 dihydropteridine in the cytosol. Dihydroneopterin aldolase, encoded by WP_044823429.1.
- 4-Aminobenzoate + 2 Amino 4 hydroxy 6 hydroxymethyl 7 8 dihydropteridine => Dihydropteroate + H2O in the cytosol. Dihydropteroate synthase, encoded by WP_082058093.1.

Methane metabolism
- Formate + NAD+ => CO2 + NADH in the cytosol. Formate dehydrogenase (EC 1.2.1.2), encoded by WP_044824995.1 and WP_044825517.1.

Glycine, serine and threonine metabolism
- Glycine + H+ + Lipoylprotein => CO2 + S Aminomethyldihydrolipoylprotein in the cytosol. Glycine-cleavage complex (EC 1.4.4.2), encoded by WP_044823336.1 and WP_044823341.1 and WP_044825557.1 and WP_044825558.1.

One carbon pool by folate
- 5,6,7,8-Tetrahydrofolate + S Aminomethyldihydrolipoylprotein => 5,10-Methylenetetrahydrofolate + Ammonium + Dihydrolipolprotein in the cytosol. Glycine cleavage complex (EC 2.1.2.10), encoded by WP_044824525.1.

Galactose metabolism
- H2O + Tryptophanyl-beta-D-glucuronide => D-Glucuronate + H+ + L-Tryptophan in the cytosol. Beta-glucuronidase (tryptophanyl), no gene assigned.
- L-Tryptophan + UDP-D-glucuronate <=> UDP + Tryptophanyl-beta-D-glucuronide in the cytosol. Glucuronosyltransferase (tryptophanyl), no gene assigned.

Glyoxylate Metabolism
- 2 Glyoxylate + H+ => 2-Hydroxy-3-oxopropanoate + CO2 in the cytosol. Glyoxalate carboligase (EC 4.1.1.47), no gene assigned.

Glyoxylate and dicarboxylate metabolism
- Glycolate + O2 => Glyoxylate + Hydrogen peroxide in the cytosol. Glycolate oxidase (EC 1.1.3.15), encoded by WP_044823216.1 or WP_044825518.1.

Nitrite metabolism
- 2 H+ + NADH + Hydroxylamine => H2O + NAD+ + Ammonium in the cytosol. Hydroxylamine reductase (EC 1.7.99.1), encoded by WP_044823036.1 or WP_044823370.1.
- Nitrate + Reduced thioredoxin => H2O + Nitrite + Oxidized thioredoxin in the cytosol. NTRARz, encoded by WP_044824375.1.

Citrate cycle (TCA cycle)
- Isocitrate + NAD+ <=> 2-Oxoglutarate + CO2 + NADH in the cytosol. Isocitrate dehydrogenase (NAD) (EC 1.1.1.41), encoded by WP_044823101.1.

Channel-type facilitator
- Potassium [cytosol] + H+ [extracellular space] => H+ [cytosol] + Potassium [extracellular space]. Potassium transport out via proton antiport, encoded by WP_044824200.1 or WP_044824202.1 or WP_044824203.1 or WP_044824207.1 or WP_044824208.1.

Starch and sucrose metabolism
- H2O + Maltose => 2 D-Glucose in the cytosol. Alpha glucosidase (EC 3.2.1.20), encoded by WP_044824256.1.

Fructose and mannose metabolism
- GTP + H+ + D-Mannose 1-phosphate => GDP-D-mannose + Diphosphate in the cytosol. Mannose 1 phosphate guanylyltransferase (EC 2.7.7.13), encoded by WP_052661207.1.
- NAD+ + D-Sorbitol => D-Fructose + H+ + NADH in the cytosol. D sorbitol dehydrogenase  D fructose producing (EC 1.1.1.15), encoded by WP_044824811.1.

Photosynthesis
- H+ + NADPH + 0.5 O2 => H2O + NADP+ in the cytosol. Mehler reaction (EC 1.6.3.2), encoded by WP_044824378.1.

Nicotinate and nicotinamide metabolism
- H+ + Nicotinate + 5-Phospho-alpha-D-ribose 1-diphosphate => Nicotinate D-ribonucleotide + Diphosphate in the cytosol. NAPRTase (EC 2.4.2.11), encoded by WP_044824598.1.

Biomass and maintenance functions
- ATP + H2O => ADP + H+ + Phosphate in the cytosol. Nucleoside-triphosphatase (ATP) (EC 3.6.4.9), encoded by WP_044823364.1 or WP_044825993.1 or WP_044826257.1.
- ATP + H2O => ADP + H+ + Phosphate in the cytosol. ATP maintenance requirement (EC 3.6.1.15, 3.6.1.3, 3.6.1.5), spontaneous (no gene).

Nitrate Reduction Pathway
- 5 H+ + Nitrite + 2 Ferredoxin (reduced form 4:2) => H2O + 2 Ferredoxin (oxidized form 4:2) + Hydroxylamine in the cytosol. Nitrite Reductase (hydroxylamine forming), encoded by WP_044825500.1 and WP_044825501.1 and WP_044825502.1.

Photorespiration/Glyoxylate Degredation
- H+ + Oxalate => CO2 + Formate in the cytosol. Oxalate decarboxylase (EC 4.1.1.2), encoded by WP_052661511.1.

Respiration
- ATP + Diphosphate => ADP + Inorganic triphosphate in the cytosol. Polyphosphate kinase, encoded by WP_044826116.1.

Nucleotides and nucleic acids
- ATP + 2-(Formamido)-N1-(5-phospho-D-ribosyl)acetamidine => ADP + 5-amino-1-(5-phospho-D-ribosyl)imidazole + H+ + Phosphate in the cytosol. Phosphoribosylaminoimidazole synthetase (EC 6.3.3.1), encoded by WP_044823302.1.

Redox Metabolism
- Hydrogen peroxide + Methanol => Formaldehyde + 2 H2O in the cytosol. Peroxidase (multiple substrates) (EC 1.11.1.7), encoded by WP_044824477.1.

Vitamin B6 metabolism
- O2 + Pyridoxine => Hydrogen peroxide + Pyridoxal in the cytosol. Pyridoxine oxidase (EC 1.4.3.5), encoded by WP_044823424.1.

Raffinose Metabolism
- H2O + Raffinose => D-Fructose + Melibiose in the cytosol. Raffinose hydrolyzing enzyme (EC 3.2.1.26), encoded by WP_044823399.1.

Pentose and glucuronate interconversions
- H+ [extracellular space] + Ribitol [extracellular space] => H+ [cytosol] + Ribitol [cytosol]. Ribitol transport in via proton symporter, no gene assigned.
- NAD+ + Ribitol <=> H+ + NADH + D-Ribulose in the cytosol. Ribitol dehydrogenase (EC 1.1.1.56), no gene assigned.

Glycogen and sucrose metabolism
- D-Fructose 6-phosphate + UDPglucose => H+ + Sucrose 6-phosphate + UDP in the cytosol. Sucrose phosphate synthase (EC 2.4.1.14), no gene assigned.
- H2O + Sucrose 6-phosphate => Phosphate + Sucrose in the cytosol. Sucrose-phosphate phosphatase (EC 3.1.3.24), no gene assigned.

Alanine, aspartate and glutamate metabolism
- Pyruvate + L-Serine <=> L-Alanine + Hydroxypyruvate in the cytosol. Serine-pyruvate aminotransferase (EC 2.6.1.51), encoded by WP_044822942.1.

SUCC transport
- ATP [cytosol] + H2O [cytosol] + Succinate [extracellular space] => ADP [cytosol] + H+ [cytosol] + Phosphate [cytosol] + Succinate [cytosol]. Succinate transport via ABC system, encoded by WP_082058304.1.

Lipopolysaccharide biosynthesis
- DTDP-L-rhamnose + NADP+ <=> DTDP-4-dehydro-6-deoxy-L-mannose + H+ + NADPH in the cytosol. DTDP-4-dehydrorhamnose reductase (EC 1.1.1.133), encoded by WP_044823934.1.

Cofactor and Prosthetic Group Metabolism
- Hydrogen peroxide + Reduced thioredoxin => 2 H2O + Oxidized thioredoxin in the cytosol. Hydrogen peroxide reductase (thioredoxin) (EC 1.11.1.16), encoded by WP_044822936.1 and WP_044825204.1.

ATP-driven transport
- ATP [cytosol] + H2O [cytosol] + L-Threonine [extracellular space] => ADP [cytosol] + H+ [cytosol] + Phosphate [cytosol] + L-Threonine [cytosol]. L-threonine transport via ABC system, encoded by WP_044826124.1 and WP_044826125.1 and WP_044826126.1 and WP_044826127.1 and WP_044826128.1.

Glycine, serine, alanine, and threonine metabolism
- L-Threonine => Acetaldehyde + Glycine in the cytosol. Threonine aldolase (EC 4.1.2.5), encoded by WP_044822977.1 or WP_044823914.1 or WP_052661501.1.

Aminosugar metabolism
- H2O + UDP-N-acetyl-D-glucosamine => N-Acetyl-D-mannosamine + H+ + UDP in the cytosol. UDP-N-acetyl-D-glucosamine 2-epimerase (Hydrolysis) (EC 5.1.3.7), encoded by WP_044824653.1 or WP_044826061.1.

Aromatic Compounds Degradation, Toluene Pathway
- H+ + NADH + O2 + Toluene => H2O + NAD+ + Benzyl alcohol in the cytosol. Toluene monooxygenase  pWW0 (EC 1.14.13, 1.14.13.), no gene assigned.